948102.3 (emmamglass/ProbioticsAndWomensHealth): genome-scale metabolic model of Mycobacteroides franklinii
File 948102.3.sbml in the GitHub repository emmamglass/ProbioticsAndWomensHealth.

The model has 1533 reactions, 1672 metabolites and 1704 genes. Metabolites by compartment: cytosol 1626, extracellular 46.
The model file names no subsystems; reactions are grouped by the subsystem or pathway that their identifiers have in BiGG, VMH, KEGG or MetaCyc, so a group may be only a fragment of its pathway.

Subsystems (reactions, genes):
- Reactions with no subsystem: 120, 206
- Purine metabolism: 87, 126
- Pyrimidine metabolism: 68, 68
- Porphyrin and chlorophyll metabolism: 48, 68
- Exchange and demand reactions: 47, 0
- Fatty acid biosynthesis: 43, 83
- Transport: 41, 0
- Arginine and proline metabolism: 38, 57
- Glycine, serine and threonine metabolism: 35, 59
- Tyrosine metabolism: 30, 19
- Phenylalanine metabolism: 29, 76
- Glycolysis / Gluconeogenesis: 27, 66
- Cysteine and methionine metabolism: 26, 35
- Glycerophospholipid metabolism: 23, 23
- Alanine, aspartate and glutamate metabolism: 23, 46
- Ubiquinone and other terpenoid-quinone biosynthesis: 22, 54
- Metabolism of xenobiotics by cytochrome P450: 22, 12
- Valine, leucine and isoleucine degradation: 21, 81
- Nicotinate and nicotinamide metabolism: 20, 30
- Pentose phosphate pathway: 19, 25
- Fatty acid elongation: 18, 40
- Steroid hormone biosynthesis: 17, 13
- Phenylalanine, tyrosine and tryptophan biosynthesis: 17, 25
- Methane metabolism: 17, 32
- Valine, leucine and isoleucine biosynthesis: 17, 18
- Tryptophan metabolism: 15, 25
- Galactose metabolism: 15, 20
- Histidine metabolism: 15, 26
- Pyruvate metabolism: 15, 38
- Terpenoid backbone biosynthesis: 14, 14
- One carbon pool by folate: 14, 15
- Glyoxylate and dicarboxylate metabolism: 14, 34
- Benzoate degradation: 14, 36
- Aminobenzoate degradation: 14, 22
- Glutathione metabolism: 13, 16
- Drug metabolism - other enzymes: 13, 15
- Pantothenate and CoA biosynthesis: 13, 22
- Folate biosynthesis: 13, 20
- Starch and sucrose metabolism: 13, 18
- Citrate cycle (TCA cycle): 12, 21
- Fatty Acid Degradation: 12, 84
- Riboflavin metabolism: 12, 11
- Amino sugar and nucleotide sugar metabolism: 12, 16
- Biosynthesis of 12-, 14- and 16-membered macrolides: 12, 5
- Butanoate metabolism: 11, 17
- Glycerolipid metabolism: 11, 37
- Drug metabolism - cytochrome P450: 11, 15
- Lysine biosynthesis: 11, 32
- Fructose and mannose metabolism: 11, 15
- Sulfur metabolism: 10, 32
- Limonene and pinene degradation: 10, 45
- Chlorocyclohexane and chlorobenzene degradation: 10, 16
- beta-Alanine metabolism: 9, 58
- Selenocompound metabolism: 9, 29
- Vitamin B6 metabolism: 9, 9
- Biosynthesis of type II polyketide products: 9, 8
- Geraniol degradation: 8, 28
- Thiamine metabolism: 8, 9
- Streptomycin biosynthesis: 8, 11
- Chloroalkane and chloroalkene degradation: 8, 24
- Propanoate metabolism: 7, 11
- Taurine and hypotaurine metabolism: 7, 11
- Caprolactam degradation: 7, 31
- Biotin metabolism: 7, 12
- Steroid biosynthesis: 7, 1
- Steroid degradation: 6, 24
- Peptidoglycan biosynthesis: 6, 15
- Glucosinolate biosynthesis: 6, 3
- Lysine degradation: 6, 16
- Arachidonic acid metabolism: 6, 3
- alpha-Linolenic acid metabolism: 6, 7
- Sesquiterpenoid and triterpenoid biosynthesis: 6, 4
- C5-Branched dibasic acid metabolism: 5, 7
- Biosynthesis of unsaturated fatty acids: 5, 39
- Monoterpenoid biosynthesis: 5, 6
- Primary bile acid biosynthesis: 5, 4
- Ascorbate and aldarate metabolism: 5, 9
- Pentose and glucuronate interconversions: 5, 13
- Xylene degradation: 5, 5
- Naphthalene degradation: 5, 12
- Nitrogen metabolism: 5, 19
- Novobiocin biosynthesis: 5, 3
- Carotenoid biosynthesis: 5, 2
- Tropane, piperidine and pyridine alkaloid biosynthesis: 5, 3
- Toluene degradation: 4, 8
- Penicillin and cephalosporin biosynthesis: 4, 8
- Cyanoamino acid metabolism: 4, 5
- Nitrotoluene degradation: 4, 3
- Retinol metabolism: 3, 15
- Biosynthesis of siderophore group nonribosomal peptides: 3, 5
- D-Alanine metabolism: 3, 4
- fatty acid beta-oxidation II (peroxisome): 3, 29
- Styrene degradation: 3, 11
- Polycyclic aromatic hydrocarbon degradation: 3, 5
- Sphingolipid metabolism: 3, 7
- Tetracycline biosynthesis: 3, 3
- Lipopolysaccharide biosynthesis: 3, 3
- Carbon fixation pathways in prokaryotes: 3, 5
- D-Arginine and D-ornithine metabolism: 3, 5
- Biosynthesis of ansamycins: 3, 7
- D-Glutamine and D-glutamate metabolism: 3, 4
- phytyl diphosphate biosynthesis: 3, 2
- Fluorobenzoate degradation: 2, 6
- molybdenum cofactor biosynthesis: 2, 9
- Phenylpropanoid biosynthesis: 2, 6
- Synthesis and degradation of ketone bodies: 2, 2
- N-Glycan biosynthesis: 2, 5
- Atrazine degradation: 2, 1
- Ether lipid metabolism: 2, 2
- Phosphonate and phosphinate metabolism: 2, 3
- Polyketide sugar unit biosynthesis: 2, 1
- Inositol phosphate metabolism: 2, 2
- Aminoacyl-tRNA biosynthesis: 2, 5
- Puromycin biosynthesis: 2, 2
- Carbon fixation in photosynthetic organisms: 2, 5
- capsaicin biosynthesis: 2, 0
- cyanate degradation: 1, 8
- unsaturated, even numbered fatty acid beta-oxidation: 1, 19
- superpathway of cytosolic glycolysis (plants), pyruvate dehydrogenase and TCA cycle: 1, 5
- methanol oxidation to carbon dioxide: 1, 2
- Glycosphingolipid biosynthesis - ganglio series: 1, 1
- Dioxin degradation: 1, 3
- Ethylbenzene degradation: 1, 5
- phenazine-1-carboxylate biosynthesis: 1, 2
- pyruvate fermentation to acetate and lactate I: 1, 12
- superpathway of seleno-compound metabolism: 1, 4
- bile acid 7alpha-dehydroxylation: 1, 1
- acetyl-CoA fermentation to butanoate II: 1, 2
- mycinamicin biosynthesis: 1, 1
- Lipoic acid metabolism: 1, 1
- L-lysine degradation VI: 1, 1
- Biosynthesis of type II polyketide backbone: 1, 1
- S-methyl-5'-thioadenosine degradation III: 1, 2
- beta-alanine biosynthesis II: 1, 4
- sulfide oxidation III (persulfide dioxygenase): 1, 2
- citrate lyase activation: 1, 1
- Bisphenol degradation: 1, 1
- rebeccamycin biosynthesis: 1, 1
- enterobacterial common antigen biosynthesis: 1, 1
- L-lysine biosynthesis I: 1, 0
- L-methionine biosynthesis IV (archaea): 1, 0
- iron reduction and absorption: 1, 0
- anaerobic aromatic compound degradation (Thauera aromatica): 1, 0

Biomass reaction Biomass Reaction: 0.4 Protein biosynthesis + 0.15 RNA transcription + 0.05 DNA replication + 0.05 Lipid + 0.2 Cofactor Pool + 20 H2O + 20 ATP => Biomass + 20 ADP + 20 Phosphate